1639133.19 (emmamglass/ProbioticsAndWomensHealth): Vitamin B6 metabolism
Organism: Citrobacter portucalensis
15 reactions and 20 genes.
The model file names no subsystems; reactions are grouped by the subsystem or pathway that their identifiers have in BiGG, VMH, KEGG or MetaCyc, so a group may be only a fragment of its pathway.
Gene identifiers with a prefix, such as cyo:CD187_15280, appear to be sequence matches in KEGG and can belong to other species.

reaction | equation | compartment | EC | gene rule | PMID
rxn03445_c: O-Phospho-4-hydroxy-L-threonine:2-oxoglutarate aminotransferase | 4-(Phosphonooxy)-threonine + 2-Oxoglutarate ⇌ 2-Oxo-3-hydroxy-4-phosphobutanoate + L-Glutamate | cytosol | 2.6.1.52 | cyo:CD187_15280 | -
rxn02939_c: 4-phospho-D-erythronate:NAD+ 2-oxidoreductase | 4-Phosphoerythronate + NAD ⇌ 2-Oxo-3-hydroxy-4-phosphobutanoate + NADH + H+ | cytosol | 1.1.1.290 | cyo:CD187_07555 | -
rxn38692_c: 2.7.1.35 (Plastidal) | Pyridoxol + ATP ⇌ Pyridoxine phosphate + ADP + H+ | cytosol | 2.7.1.-, 2.7.1.35 | dko:I596_2873 or cpot:FOB25_18340 or rsk:RSKD131_0231 or cyo:CD187_12725 or cpot:FOB25_08070 | -
rxn38693_c: 1.4.3.5 (Plastidal) | O2 + Pyridoxine phosphate → Pyridoxal phosphate + H2O2 | cytosol | 1.4.3.5 | cyo:CD187_12735 | -
rxn38691_c: Rxnbwi-11.D | Pyridoxal + ATP ⇌ Pyridoxal phosphate + ADP + H+ | cytosol | 2.7.1.35 | dko:I596_2873 or cpot:FOB25_18340 or rsk:RSKD131_0231 or cyo:CD187_12725 or cpot:FOB25_08070 | -
rxn38694_c: 2.7.1.35 (Plastidal) | PM + ATP ⇌ Pyridoxamine phosphate + ADP + H+ | cytosol | 2.7.1.35 | dko:I596_2873 or cpot:FOB25_18340 or rsk:RSKD131_0231 or cyo:CD187_12725 or cpot:FOB25_08070 | -
rxn31960_c: 1.4.3.5 (Plastidal) | H2O + O2 + Pyridoxamine phosphate → NH3 + Pyridoxal phosphate + H2O2 | cytosol | 1.4.3.5 | cyo:CD187_12735 | -
rxn01252_c: Pyridoxine:oxygen oxidoreductase (deaminating) | O2 + Pyridoxol → H2O2 + Pyridoxal | cytosol | 1.1.3.12, 1.4.3.5 | cyo:CD187_12735 | -
rxn38275_c: PYRIDOXINE-4-DEHYDROGENASE-RXN | NADP + Pyridoxol ⇌ NADPH + H+ + Pyridoxal | cytosol | 1.1.1.65 | halm:FCF25_06055 or slc:SL103_06710 or bur:Bcep18194_B2855 or osi:DLJ48_00250 | -
rxn01251_c: Pyridoxamine:oxygen oxidoreductase (deaminating) | PM + H2O + O2 → NH3 + H2O2 + Pyridoxal | cytosol | 1.4.3.5 | cyo:CD187_12735 | -
rxn03446_c: O-Phospho-4-hydroxy-L-threonine phospho-lyase (adding water) | H2O + 4-(Phosphonooxy)-threonine → 4-Hydroxy-L-threonine + Phosphate | cytosol | 4.2.3.1 | chyo:CHH_0674 or cpot:FOB25_07610 | -
rxn03951_c: NAD-dependent threonine 4-phosphate dehydrogenase | NAD + 4-(Phosphonooxy)-threonine ⇌ 2-Amino-3-oxo-4-phosphonooxybutyrate + NADH + H+ | cytosol | 1.1.1.262 | bfz:BAU07_08960 or cpot:FOB25_07380 or rhj:HZY79_12550 | -
rxn05116_c: rxn05116 | H+ + 2-Amino-3-oxo-4-phosphonooxybutyrate → 3-Amino-2-oxopropyl phosphate + CO2 | cytosol | - | bfz:BAU07_08960 or cpot:FOB25_07380 or rhj:HZY79_12550 | -
rxn04070_c: pyridoxine 5'-phosphate synthase | 3-Amino-2-oxopropyl phosphate + 1-deoxy-D-xylulose5-phosphate → 2 H2O + Phosphate + H+ + Pyridoxine phosphate | cytosol | 2.6.99.2 | cyo:CD187_06495 or ctt:CtCNB1_0984 | -
rxn01331_c: D-erythrose 4-phosphate:NAD+ oxidoreductase | H2O + NAD + D-Erythrose4-phosphate ⇌ 4-Phosphoerythronate + NADH + 2 H+ | cytosol | 1.2.1.72 | cbra:A6J81_21430 | -

Genes: cyo:CD187_15280, dko:I596_2873, cpot:FOB25_18340, rsk:RSKD131_0231, cyo:CD187_12725, cpot:FOB25_08070, cyo:CD187_12735, chyo:CHH_0674, cpot:FOB25_07610, cyo:CD187_07555, bfz:BAU07_08960, cpot:FOB25_07380, rhj:HZY79_12550, halm:FCF25_06055, slc:SL103_06710, bur:Bcep18194_B2855, osi:DLJ48_00250, cbra:A6J81_21430, cyo:CD187_06495, ctt:CtCNB1_0984